One subsystem of halo_keggmodel_10 (Halo-GEM), a genome-scale metabolic model of an organism that the file does not name: 31 reactions and 67 genes.

1. (R)-Malate:NAD+ oxidoreductase (decarboxylating), EC 1.1.1.83
   NAD+ + (R)-Malate <-> NADH + CO2 + Pyruvate + H+  (system)
   Genes: g1020 or g0731
   Note: Included by getKEGGModelFromOrganism (using HMMs)

2. pyruvate:pyruvate acetaldehydetransferase (decarboxylating);, EC 2.2.1.6
   CO2 + (S)-2-Acetolactate <-> 2 Pyruvate  (system)
   Genes: g1284 or g1283
   Note: Included by getKEGGModelFromOrganism (using HMMs)

3. pyruvate:ferredoxin 2-oxidoreductase (CoA-acetylating), EC 1.2.7.1, 1.2.7.11
   CO2 + Acetyl-CoA + 2 H+ + 2 Reduced ferredoxin <-> CoA + Pyruvate + 2 Oxidized ferredoxin  (system)
   Genes: g0050 or g1653
   Note: Included by getKEGGModelFromOrganism (using HMMs)

4. 4-aminobutanoate:pyruvate aminotransferase, EC 2.6.1.96
   Pyruvate + 4-Aminobutanoate <-> L-Alanine + Succinate semialdehyde  (system)
   Genes: g2840 or g2210 or g1478
   Note: Included by getKEGGModelFromOrganism (using HMMs)

5. succinate-semialdehyde:NAD+ oxidoreductase, EC 1.2.1.16, 1.2.1.24
   H2O + NAD+ + Succinate semialdehyde <-> NADH + Succinate + H+  (system)
   Genes: g0506 or g1462 or g0084 or g0125 or g1041 or g0887 or g1600
   Note: Included by getKEGGModelFromOrganism (using HMMs)

6. succinyl-CoA:acetoacetate CoA-transferase, EC 2.8.3.5
   Succinyl-CoA + Acetoacetate <-> Succinate + Acetoacetyl-CoA  (system)
   Genes: g3926 or g2208 or g3925
   Note: Included by getKEGGModelFromOrganism (using HMMs)

7. succinate-semialdehyde:NADP+ oxidoreductase, EC 1.2.1.16, 1.2.1.79
   H2O + NADP+ + Succinate semialdehyde <-> NADPH + Succinate + H+  (system)
   Genes: g0506 or g1462 or g0084 or g0125 or g1041 or g0887 or g1600
   Note: Included by getKEGGModelFromOrganism (using HMMs)

8. succinate:quinone oxidoreductase, EC 1.3.5.1, 1.3.5.4
   Succinate + Quinone <-> Fumarate + Hydroquinone (C15603)  (system)
   Genes: g3029 or g0137 or g3030 or g0136 or g3027 or g3028 or g0135 or g0134
   Note: Included by getKEGGModelFromOrganism (using HMMs)

9. Acetyl-CoA:acetyl-CoA C-acetyltransferase, EC 2.3.1.9
   2 Acetyl-CoA <-> CoA + Acetoacetyl-CoA  (system)
   Genes: g2299 or g3280 or g3298 or g2206
   Note: Included by getKEGGModelFromOrganism (using HMMs)

10. (S)-3-Hydroxybutanoyl-CoA:NAD+ oxidoreductase, EC 1.1.1.35
   NAD+ + (S)-3-Hydroxybutanoyl-CoA <-> NADH + H+ + Acetoacetyl-CoA  (system)
   Genes: g2964 or g3307 or g2965 or g1729 or g1628
   Note: Included by getKEGGModelFromOrganism (using HMMs)

11. (S)-3-Hydroxybutanoyl-CoA:NADP+ oxidoreductase, EC 1.1.1.157
   NADP+ + (S)-3-Hydroxybutanoyl-CoA <-> NADPH + H+ + Acetoacetyl-CoA  (system)
   Genes: g1630 or g2964
   Note: Included by getKEGGModelFromOrganism (using HMMs)

12. (R)-3-Hydroxybutanoyl-CoA:NADP+ oxidoreductase, EC 1.1.1.36
   NADP+ + (R)-3-Hydroxybutanoyl-CoA <-> NADPH + H+ + Acetoacetyl-CoA  (system)
   Genes: g2384 or g0321 or g3283 or g0091
   Note: Included by getKEGGModelFromOrganism (using HMMs)

13. 4-aminobutanoate:2-oxoglutarate aminotransferase, EC 2.6.1.19
   2-Oxoglutarate + 4-Aminobutanoate <-> L-Glutamate + Succinate semialdehyde  (system)
   Genes: g1461 or g2668 or g0505 or g2840 or g2210 or g1605
   Note: Included by getKEGGModelFromOrganism (using HMMs)

14. L-glutamate 1-carboxy-lyase (4-aminobutanoate-forming), EC 4.1.1.15
   L-Glutamate <-> CO2 + 4-Aminobutanoate  (system)
   Genes: g1819
   Note: Included by getKEGGModelFromOrganism (using HMMs)

15. 4-hydroxybutanoate:NADP+ oxidoreductase, EC 1.1.1.-
   NADP+ + 4-Hydroxybutanoic acid <-> NADPH + H+ + Succinate semialdehyde  (system)
   Genes: g0863
   Note: Included by getKEGGModelFromOrganism (using HMMs)

16. butanal:NAD+ oxidoreductase (CoA-acylating), EC 1.2.1.10, 1.2.1.57, 1.2.1.87
   NAD+ + CoA + Butanal <-> NADH + H+ + Butanoyl-CoA  (system)
   Genes: g2371
   Note: Included by getKEGGModelFromOrganism (using HMMs)

17. butanoyl-CoA:NAD+ trans-2-oxidoreductase, EC 1.3.1.44
   NAD+ + Butanoyl-CoA <-> NADH + H+ + Crotonoyl-CoA  (system)
   Genes: g0855
   Note: Included by getKEGGModelFromOrganism (using HMMs)

18. butanoyl-CoA:electron-transfer flavoprotein 2,3-oxidoreductase, EC 1.3.3.6, 1.3.8.1, 1.3.8.7, 1.3.99.-
   FAD + Butanoyl-CoA <-> Crotonoyl-CoA + FADH2  (system)
   Genes: g0245 or g3297 or g0165
   Note: Included by getKEGGModelFromOrganism (using HMMs)

19. (S)-3-hydroxybutanoyl-CoA hydro-lyase, EC 4.2.1.17
   (S)-3-Hydroxybutanoyl-CoA <-> H2O + Crotonoyl-CoA  (system)
   Genes: g2964 or g3307 or g2965 or g1729 or g1628 or g2509 or g1178 or g0244
   Note: Included by getKEGGModelFromOrganism (using HMMs)

20. butanoyl-CoA:phosphate butanoyltransferase, EC 2.3.1.19
   Orthophosphate + Butanoyl-CoA <-> CoA + Butanoylphosphate  (system)
   Genes: g0105
   Note: Included by getKEGGModelFromOrganism (using HMMs)

21. butanoyl-CoA:acetate CoA-transferase, EC 2.8.3.8
   Acetate + Butanoyl-CoA <-> Acetyl-CoA + Butanoic acid  (system)
   Genes: g2209 or g2208 or g3925
   Note: Included by getKEGGModelFromOrganism (using HMMs)

22. (S)-3-hydroxy-3-methylglutaryl-CoA acetoacetate-lyase (acetyl-CoA-forming), EC 4.1.3.4
   (S)-3-Hydroxy-3-methylglutaryl-CoA <-> Acetyl-CoA + Acetoacetate  (system)
   Genes: g0256
   Note: Included by getKEGGModelFromOrganism (using HMMs)

23. (R)-3-Hydroxybutanoate:NAD+ oxidoreductase, EC 1.1.1.30
   NAD+ + (R)-3-Hydroxybutanoate <-> NADH + H+ + Acetoacetate  (system)
   Genes: g3921 or g2084 or g0530
   Note: Included by getKEGGModelFromOrganism (using HMMs)

24. (R)-Acetoin:NAD+ oxidoreductase, EC 1.1.1.303
   NADH + H+ + Diacetyl -> NAD+ + (R)-Acetoin  (system)
   Genes: g3531 or g2736 or g3283 or g0091 or g3886 or g2084 or g2512 or g0530
   Note: Included by getKEGGModelFromOrganism (using HMMs)

25. (R,R)-Butane-2,3-diol:NAD+ oxidoreductase, EC 1.1.1.4
   NAD+ + (R,R)-Butane-2,3-diol <-> NADH + H+ + (R)-Acetoin  (system)
   Genes: g3531 or g2736 or g3283 or g0091 or g3886 or g2084 or g2512 or g0530
   Note: Included by getKEGGModelFromOrganism (using HMMs)

26. meso-2,3-butanediol:NAD+ oxidoreductase [(R)-acetoin forming], EC 1.1.1.-
   NAD+ + meso-2,3-Butanediol <-> NADH + H+ + (R)-Acetoin  (system)
   Genes: g2736 or g3283 or g2857 or g0091 or g3886 or g2084 or g2512 or g0530
   Note: Included by getKEGGModelFromOrganism (using HMMs)

27. (S)-3-Hydroxybutanoyl-CoA 3-epimerase, EC 5.1.2.3
   (S)-3-Hydroxybutanoyl-CoA <-> (R)-3-Hydroxybutanoyl-CoA  (system)
   Genes: g3307
   Note: Included by getKEGGModelFromOrganism (using HMMs)

28. 2-Hydroxyglutarate:(acceptor) 2-oxidoreductase, EC 1.1.99.2
   2-Oxoglutarate + FADH2 -> FAD + 2-Hydroxyglutarate  (system)
   Genes: g0224
   Note: Included by getKEGGModelFromOrganism (using HMMs)

29. (S,S)-Butane-2,3-diol:NAD+ oxidoreductase, EC 1.1.1.76
   NAD+ + (S,S)-Butane-2,3-diol <-> NADH + H+ + (S)-Acetoin  (system)
   Genes: g2736 or g3283 or g2857 or g0091 or g3886 or g2084 or g2512 or g0530
   Note: Included by getKEGGModelFromOrganism (using HMMs)

30. meso-2,3-butanediol:NAD+ oxidoreductase [(S)-acetoin forming], EC 1.1.1.-
   NAD+ + meso-2,3-Butanediol <-> NADH + H+ + (S)-Acetoin  (system)
   Genes: g3531
   Note: Included by getKEGGModelFromOrganism (using HMMs)

31. (S)-acetoin:NAD+ oxidoreductase, EC 1.1.1.304
   NADH + H+ + Diacetyl -> NAD+ + (S)-Acetoin  (system)
   Genes: g2736 or g3283 or g2857 or g0091 or g3886 or g2084 or g2512 or g0530
   Note: Included by getKEGGModelFromOrganism (using HMMs)

Genes: g1020, g0731, g1284, g1283, g2299, g3280, g3298, g2206, g1819, g3926, g2208, g3925, g0506, g1462, g0084, g0125, g1041, g0887, g1600, g0855, g2371, g0105, g0245, g3297, g0165, g2209, g0050, g1653, g0256, g3921, g2084, g0530, g1461, g2668, g0505, g2840, g2210, g1605, g2964, g3307, g2965, g1729, g1628, g1630, g2384, g0321, g3283, g0091, g3029, g0137, g3030, g0136, g3027, g3028, g0135, g0134, g3531, g2736, g3886, g2512, g2509, g1178, g0244, g0224, g2857, g0863, g1478

Subsystem: Butanoate metabolism